Thiamine metabolism in Lactobacillus helveticus R0052
Subsystem of Lactobacillus helveticus R0052 (Tjmoutinho/Lactobacillus), a genome-scale metabolic model of Lactobacillus helveticus R0052. It holds 6 reactions and 5 genes.
The model file names no subsystems; reactions are grouped by the subsystem or pathway that their identifiers have in BiGG, VMH, KEGG or MetaCyc, so a group may be only a fragment of its pathway.

reaction | equation | compartment | EC | gene rule | PMID
ATP:thiamine diphosphotransferase | ATP + Thiamin <-> AMP + TPP + H+ | cytosol | 2.7.6.2 | 880633_._7_._peg_._1501 | -
ATP:thiamin-phosphate phosphotransferase | ATP + H+ + Thiamine phosphate <-> ADP + TPP | cytosol | 2.7.4.16 | 880633_._7_._peg_._1356 | -
Thiamin hydrolase | H2O + Thiamin -> H+ + Toxopyrimidine + 4-Methyl-5--2-hydroxyethyl-thiazole | cytosol | 3.5.99.2 | 880633_._7_._peg_._2460 | -
ATP:4-amino-5-hydroxymethyl-2-methylpyrimidine 5-phosphotransferase | ATP + Toxopyrimidine <-> ADP + H+ + 4-Amino-5-phosphomethyl-2-methylpyrimidine | cytosol | 2.7.1.49 | 880633_._7_._peg_._75 | -
ATP:4-amino-2-methyl-5-phosphomethylpyrimidine phosphotransferase | ATP + H+ + 4-Amino-5-phosphomethyl-2-methylpyrimidine <-> ADP + 4-Amino-2-methyl-5-diphosphomethylpyrimidine | cytosol | 2.7.4.7 | 880633_._7_._peg_._75 | -
1-Deoxy-D-xylulose-5-phosphate pyruvate-lyase (carboxylating) | Pyruvate + H+ + Glyceraldehyde3-phosphate -> CO2 + 1-deoxy-D-xylulose5-phosphate | cytosol | 2.2.1.7 | 880633_._7_._peg_._2026 | -